2-Oxocarboxylic acid metabolism - Myotis daubentonii (Daubenton's bat)
KEGG pathway mdt01210
Organism: Myotis daubentonii (Daubenton's bat) (Eukaryotes > Animals > Mammals > Chiroptera)
The steps and any description are KEGG's general ones. This genome's genes are matched to them by orthology.
Class: Pathway map

[Citrate cycle, first carbon oxidation, oxaloacetate => 2-oxoglutarate (module M00010, complete in this genome)]
Step 1: Oxaloacetate + Acetyl-CoA => Citrate. Citrate + CoA <=> Acetyl-CoA + H2O + Oxaloacetate (R00351, EC 2.3.3.1). Catalysed by citrate synthase: CS (132227759).
Step 2: Citrate => Isocitrate. Citrate <=> cis-Aconitate + H2O (R01325, EC 4.2.1.3). Catalysed by aconitate hydratase: ACO1 (132211840), ACO2 (132225811). Then: Isocitrate <=> cis-Aconitate + H2O (R01900, EC 4.2.1.3). Catalysed by aconitate hydratase: ACO1, ACO2. Alternatively: Citrate <=> Isocitrate (R01324, EC 4.2.1.3). Catalysed by aconitate hydratase: ACO1, ACO2.
Step 3: Isocitrate => 2-Oxoglutarate. Isocitrate + NADP+ <=> Oxalosuccinate + NADPH + H+ (R01899, EC 1.1.1.42). Catalysed by isocitrate dehydrogenase: IDH2 (132222825), IDH1 (132238176). Then: Oxalosuccinate <=> 2-Oxoglutarate + CO2 (R00268, EC 1.1.1.42). Catalysed by isocitrate dehydrogenase: IDH2, IDH1. Alternatively: Isocitrate + NADP+ <=> 2-Oxoglutarate + CO2 + NADPH + H+ (R00267, EC 1.1.1.42). Catalysed by isocitrate dehydrogenase: IDH2, IDH1. Alternatively: Isocitrate + NAD+ <=> 2-Oxoglutarate + CO2 + NADH + H+ (R00709, EC 1.1.1.41). Catalysed by isocitrate dehydrogenase (NAD+): IDH3A (132222916), IDH3G (132224916), 132235547, IDH3B (132239432).

[Further reactions]
3-Methyl-2-oxobutanoic acid <=> L-Valine. L-Valine + 2-Oxoglutarate <=> 3-Methyl-2-oxobutanoic acid + L-Glutamate (R01214, EC 2.6.1.42). Catalysed by branched-chain amino acid aminotransferase: BCAT2 (132216628), BCAT1 (132227383).
(S)-3-Methyl-2-oxopentanoic acid <=> L-Isoleucine. L-Isoleucine + 2-Oxoglutarate <=> (S)-3-Methyl-2-oxopentanoic acid + L-Glutamate (R02199, EC 2.6.1.42). Catalysed by branched-chain amino acid aminotransferase: BCAT2, BCAT1.
L-Glutamate => N-Acetyl-L-glutamate. Acetyl-CoA + L-Glutamate <=> CoA + N-Acetyl-L-glutamate (R00259, EC 2.3.1.1). Catalysed by N-acetylglutamate synthase: NAGS (132218717).
N-Acetylornithine => L-Ornithine. N-Acetylornithine + H2O <=> Acetate + L-Ornithine (R00669, EC 3.5.1.14). Catalysed by aminoacylase: ACY1 (132215797).
2-Oxoglutarate <=> L-Glutamate. L-Alanine + 2-Oxoglutarate <=> Pyruvate + L-Glutamate (R00258, EC 2.6.1.2). Catalysed by alanine transaminase: GPT2 (132217623), GPT (132219865).
Links 2-Oxoglutarate + L-Phenylalanine and L-Glutamate + Phenylpyruvate. L-Phenylalanine + 2-Oxoglutarate <=> Phenylpyruvate + L-Glutamate (R00694, EC 2.6.1.1). Catalysed by aspartate aminotransferase, cytoplasmic: GOT1 (132214218), GOT1L1 (132226443); aspartate aminotransferase, mitochondrial: GOT2 (132217518).
Links 2-Oxoglutarate + L-Tyrosine and L-Glutamate + 3-(4-Hydroxyphenyl)pyruvate. L-Tyrosine + 2-Oxoglutarate <=> 3-(4-Hydroxyphenyl)pyruvate + L-Glutamate (R00734, EC 2.6.1.1). Catalysed by aspartate aminotransferase, cytoplasmic: GOT1, GOT1L1; aspartate aminotransferase, mitochondrial: GOT2.
2-Oxoglutarate => Succinyl-CoA. 2-Oxoglutarate + CoA + NAD+ <=> Succinyl-CoA + CO2 + NADH + H+ (R08549, EC 1.2.1.105). Catalysed by 2-oxoglutarate dehydrogenase E1 component: OGDH (132211226), OGDHL (132214727); dihydrolipoyl dehydrogenase: DLD (132243152); 2-oxoglutarate dehydrogenase E2 component (dihydrolipoamide succinyltransferase): DLST (132231379), 132238506.
2-Oxoadipate => Glutaryl-CoA. 2-Oxoadipate + CoA + NAD+ <=> Glutaryl-CoA + CO2 + NADH + H+ (R01933, EC 1.2.1.-). Catalysed by dihydrolipoyl dehydrogenase: DLD; 2-oxoglutarate dehydrogenase E2 component (dihydrolipoamide succinyltransferase): DLST, 132238506; 2-oxoadipate dehydrogenase E1 component: DHTKD1 (132242568).
2-Oxoadipate <=> L-2-Aminoadipate. L-2-Aminoadipate + 2-Oxoglutarate <=> 2-Oxoadipate + L-Glutamate (R01939, EC 2.6.1.39). Catalysed by kynurenine/2-aminoadipate aminotransferase: AADAT (132235385).
Pyruvate => Acetyl-CoA. Pyruvate + CoA + NAD+ <=> Acetyl-CoA + CO2 + NADH + H+ (R00209, EC 1.2.1.104). Catalysed by pyruvate dehydrogenase E1 component subunit alpha: PDHA1 (132224485), PDHA2 (132227068); pyruvate dehydrogenase E1 component subunit beta: PDHB (132215247); dihydrolipoyl dehydrogenase: DLD; pyruvate dehydrogenase E2 component (dihydrolipoyllysine-residue acetyltransferase): DLAT (132240546).
3-Methyl-2-oxobutanoic acid => 2-Methylpropanoyl-CoA. 3-Methyl-2-oxobutanoic acid + CoA + NAD+ <=> 2-Methylpropanoyl-CoA + CO2 + NADH + H+ (R01210, EC 1.2.1.25). Catalysed by 2-oxoisovalerate dehydrogenase E1 component subunit alpha: BCKDHA (132216832); 2-oxoisovalerate dehydrogenase E1 component subunit beta: BCKDHB (132237129); dihydrolipoyl dehydrogenase: DLD; 2-oxoisovalerate dehydrogenase E2 component (dihydrolipoyl transacylase): DBT (132220753).
2-Oxobutanoate <=> (S)-2-Aminobutanoate. (S)-2-Aminobutanoate + 2-Oxoglutarate <=> 2-Oxobutanoate + L-Glutamate (R10991, EC 2.6.1.42). Catalysed by branched-chain amino acid aminotransferase: BCAT2, BCAT1.
2-Oxobutanoate <=> (S)-2-Aminobutanoate. L-Alanine + 2-Oxobutanoate <=> Pyruvate + (S)-2-Aminobutanoate (R10992, EC 2.6.1.44). Catalysed by alanine-glyoxylate transaminase / (R)-3-amino-2-methylpropionate-pyruvate transaminase: AGXT2 (132233764).
(S)-3-Methyl-2-oxopentanoic acid => (S)-2-Methylbutanoyl-CoA. (S)-3-Methyl-2-oxopentanoic acid + CoA + NAD+ <=> (S)-2-Methylbutanoyl-CoA + CO2 + NADH + H+ (R03171, EC 1.2.1.25). Catalysed by 2-oxoisovalerate dehydrogenase E1 component subunit alpha: BCKDHA; 2-oxoisovalerate dehydrogenase E1 component subunit beta: BCKDHB; dihydrolipoyl dehydrogenase: DLD; 2-oxoisovalerate dehydrogenase E2 component (dihydrolipoyl transacylase): DBT.
Oxaloacetate <=> L-Aspartate. L-Aspartate + 2-Oxoglutarate <=> Oxaloacetate + L-Glutamate (R00355, EC 2.6.1.1). Catalysed by aspartate aminotransferase, cytoplasmic: GOT1, GOT1L1; aspartate aminotransferase, mitochondrial: GOT2.
4-Methyl-2-oxopentanoate <=> L-Leucine. L-Leucine + 2-Oxoglutarate <=> 4-Methyl-2-oxopentanoate + L-Glutamate (R01090, EC 2.6.1.42). Catalysed by branched-chain amino acid aminotransferase: BCAT2, BCAT1.
4-Methyl-2-oxopentanoate => 3-Methylbutanoyl-CoA. 4-Methyl-2-oxopentanoate + CoA + NAD+ <=> 3-Methylbutanoyl-CoA + CO2 + NADH + H+ (R01651, EC 1.2.1.25). Catalysed by 2-oxoisovalerate dehydrogenase E1 component subunit alpha: BCKDHA; 2-oxoisovalerate dehydrogenase E1 component subunit beta: BCKDHB; dihydrolipoyl dehydrogenase: DLD; 2-oxoisovalerate dehydrogenase E2 component (dihydrolipoyl transacylase): DBT.
L-Alanine <=> Pyruvate. L-Alanine + Glyoxylate <=> Pyruvate + Glycine (R00369, EC 2.6.1.44). Catalysed by alanine-glyoxylate transaminase / (R)-3-amino-2-methylpropionate-pyruvate transaminase: AGXT2; alanine-glyoxylate transaminase / serine-glyoxylate transaminase / serine-pyruvate transaminase: AGXT (132238434).
Links 2-Oxo-5-methylthiopentanoic acid and Homomethionine. 2-Oxo-5-methylthiopentanoic acid + L-Amino acid <=> Homomethionine + 2-Oxo acid (R08622, EC 2.6.1.-). Catalysed by branched-chain amino acid aminotransferase: BCAT2, BCAT1.
Links 2-Oxo-6-methylthiohexanoic acid and Dihomomethionine. 2-Oxo-6-methylthiohexanoic acid + L-Amino acid <=> Dihomomethionine + 2-Oxo acid (R08626, EC 2.6.1.-). Catalysed by branched-chain amino acid aminotransferase: BCAT2, BCAT1.

[Modules complete in this genome]
Lysine degradation, lysine => saccharopine => acetoacetyl-CoA (M00032)
Citrate cycle, first carbon oxidation, oxaloacetate => 2-oxoglutarate (M00010)
Citrate cycle, second carbon oxidation, 2-oxoglutarate => oxaloacetate (M00011)
Pyruvate oxidation, pyruvate => acetyl-CoA (M00307)
